Path2Models BMID000000140578: Chlorocyclohexane and chlorobenzene degradation
Organism: Mycobacterium sp. (strain Spyr1)
15 reactions and 5 genes.
The model assigns no subsystems; reactions are grouped by the KEGG pathway of their KEGG reaction, so a group may be only a fragment of its pathway. Arrows are two-way because the pipeline did not curate directions.

1. 4-carboxymethylenebut-2-en-4-olide lactonohydrolase (MNXR60298_i), EC 3.1.1.45
   H2O + trans-dienelactone ⇌ H(+) + maleylacetate  (intracellular)
   Genes: Mspyr1_26400 or Mspyr1_33520

2. 4-Carboxymethylenebut-2-en-4-olide lactonohydrolase (MNXR10798_i), EC 3.1.1.45
   H2O + 4-carboxylatomethylenebut-2-en-4-olide ⇌ H(+) + maleylacetate  (intracellular)
   Genes: Mspyr1_26400 or Mspyr1_33520

3. catechol:oxygen 1,2-oxidoreductase (MNXR16933_i), EC 1.13.11.1
   2 H(+) + 2-chloro-cis,cis-muconate(2-) ⇌ 3-chlorocatechol + dioxygen  (intracellular)
   Genes: Mspyr1_48200

4. catechol:oxygen 1,2-oxidoreductase (MNXR60295_i), EC 1.13.11.1
   H(+) + 2,3,5-trichloro-cis,cis-muconate(2-) ⇌ dioxygen + 3,4,6-trichlorocatechol  (intracellular)
   Genes: Mspyr1_48200

5. R04258 (MNXR15616_i), EC 1.13.11.1
   2 H(+) + 3-chloro-cis,cis-muconate(2-) ⇌ 4-chlorocatechol + dioxygen  (intracellular)
   Genes: Mspyr1_48200

6. tetrachlorocatechol:oxygen 1,2-oxidoreductase (MNXR61044_i), EC 1.13.11.1
   H(+) + tetrachloro-cis,cis-muconate(2-) ⇌ dioxygen + tetrachlorocatechol  (intracellular)
   Genes: Mspyr1_48200

7. 1,3,4,6-tetrachloro-1,4-cyclohexadiene chlorohydrolase (MNXR12857_i), EC 3.8.1.5
   H2O + (3R,6R)-1,3,4,6-tetrachlorocyclohexa-1,4-diene ⇌ H(+) + 2,4,5-trichlorocyclohexa-2,5-dien-1-ol + Cl(-)  (intracellular)
   Genes: Mspyr1_33480

8. R05370 (MNXR16047_i), EC 3.8.1.5
   H2O + 2,4,5-trichlorocyclohexa-2,5-dien-1-ol ⇌ H(+) + Cl(-) + 2,5-dichloro-2,5-cyclohexadiene-1,4-diol  (intracellular)
   Genes: Mspyr1_33480

9. Chloroacetic acid halidohydrolase (MNXR9912_i), EC 3.8.1.10, 3.8.1.2, 3.8.1.3, 3.8.1.9
   H(+) + glycolate + Cl(-) ⇌ chloroacetate + H2O  (intracellular)
   Genes: Mspyr1_00930

10. beta-hexachlorocyclohexane halidohydrolase (MNXR12293_i), EC 3.8.1.5
   H2O + beta-hexachlorocyclohexane ⇌ H(+) + Cl(-) + beta-2,3,4,5,6-Pentachlorocyclohexanol  (intracellular)
   Genes: Mspyr1_33480

11. beta-2,3,4,5,6-Pentachlorocyclohexanol halidohydrolase (MNXR12865_i), EC 3.8.1.5
   H2O + beta-2,3,4,5,6-Pentachlorocyclohexanol ⇌ H(+) + Cl(-) + beta-2,3,5,6-Tetrachloro-1,4-cyclohexanediol  (intracellular)
   Genes: Mspyr1_33480

12. 4-carboxymethylenebut-2-en-4-olide lactonohydrolase (MNXR60296_i), EC 3.1.1.45
   H2O + 2,5-dichloro-trans-dienelactone ⇌ H(+) + 2,5-dichloro-4-oxohex-2-enedioate(2-)  (intracellular)
   Genes: Mspyr1_26400 or Mspyr1_33520

13. R05511 (MNXR16163_i), EC 3.1.1.45
   H2O + cis-2-chloro-4-carboxylatomethylenebut-2-en-1,4-olide ⇌ H(+) + 2-chloromaleylacetate  (intracellular)
   Genes: Mspyr1_26400 or Mspyr1_33520

14. Protoanemonin lactonohydrolase (MNXR41907_i), EC 3.1.1.45
   H2O + protoanemonin ⇌ H(+) + cis-Acetylacrylate  (intracellular)
   Genes: Mspyr1_26400 or Mspyr1_33520

15. 2,3,5-trichlorodienelactone lactonohydrolase (MNXR61046_i), EC 3.1.1.45
   H2O + 2,3,5-Trichlorodienelactone ⇌ H(+) + 2,3,5-trichloromaleylacetic acid  (intracellular)
   Genes: Mspyr1_26400 or Mspyr1_33520

Genes: Mspyr1_26400, Mspyr1_33520, Mspyr1_48200, Mspyr1_33480, Mspyr1_00930